Pentose phosphate pathway in Lacticaseibacillus rhamnosus
Subsystem of Lactobacillus rhamnosus strain R19-3 (Tjmoutinho/Lactobacillus), a genome-scale metabolic model of Lacticaseibacillus rhamnosus. It holds 18 reactions and 25 genes.
The model file names no subsystems; reactions are grouped by the subsystem or pathway that their identifiers have in BiGG, VMH, KEGG or MetaCyc, so a group may be only a fragment of its pathway.

1. beta-D-Glucose:NAD+ 1-oxoreductase, EC 1.1.1.118, 1.1.1.47
   NAD + beta-D-Glucose ⇌ NADH + H+ + Gluconolactone  (cytosol)
   Genes: 47715_._137_._peg_._209 or 47715_._137_._peg_._209

2. beta-D-Glucose:NADP+ 1-oxoreductase, EC 1.1.1.119, 1.1.1.47
   NADP + beta-D-Glucose ⇌ NADPH + H+ + Gluconolactone  (cytosol)
   Genes: 47715_._137_._peg_._209 or 47715_._137_._peg_._209

3. ATP:D-ribose 5-phosphotransferase, EC 2.7.1.15
   ATP + D-Ribose ⇌ ADP + H+ + ribose-5-phosphate  (cytosol)
   Genes: 47715_._137_._peg_._1742

4. ATP:D-ribose-5-phosphate diphosphotransferase, EC 2.7.6.1
   ATP + ribose-5-phosphate ⇌ AMP + H+ + PRPP  (cytosol)
   Genes: 47715_._137_._peg_._1492 or 47715_._137_._peg_._2136

5. D-Ribose 1,5-phosphomutase, EC 5.4.2.2, 5.4.2.7
   Ribose 1-phosphate ⇌ ribose-5-phosphate  (cytosol)
   Genes: (47715_._137_._peg_._1807 or 47715_._137_._peg_._2452) or 47715_._137_._peg_._296

6. ATP:2-dehydro-3-deoxy-D-gluconate 6-phosphotransferase, EC 2.7.1.178, 2.7.1.45
   ATP + 2-keto-3-deoxygluconate ⇌ ADP + H+ + 2-Keto-3-deoxy-6-phosphogluconate  (cytosol)
   Genes: 47715_._137_._peg_._1750 or 47715_._137_._peg_._690

7. 2-dehydro-3-deoxy-D-gluconate-6-phosphate D-glyceraldehyde-3-phosphate-lyase, EC 4.1.2.-, 4.1.2.14
   2-Keto-3-deoxy-6-phosphogluconate ⇌ Pyruvate + Glyceraldehyde3-phosphate  (cytosol)
   Genes: (47715_._137_._peg_._1822 or 47715_._137_._peg_._1830 or 47715_._137_._peg_._526 or 47715_._137_._peg_._527) and (47715_._137_._peg_._1822 or 47715_._137_._peg_._526)

8. sedoheptulose-7-phosphate:D-glyceraldehyde-3-phosphate glyceronetransferase, EC 2.2.1.2
   Glyceraldehyde3-phosphate + Sedoheptulose7-phosphate ⇌ D-fructose-6-phosphate + D-Erythrose4-phosphate  (cytosol)
   Genes: 47715_._137_._peg_._554

9. 2-deoxy-D-ribose-5-phosphate acetaldehyde-lyase (D-glyceraldehyde-3-phosphate-forming), EC 4.1.2.4
   deoxyribose-5-phosphate ⇌ Acetaldehyde + Glyceraldehyde3-phosphate  (cytosol)
   Genes: 47715_._137_._peg_._1808 or 47715_._137_._peg_._2777

10. ATP:(R)-glycerate 2-phosphotransferase, EC 2.7.1.-, 2.7.1.165, 2.7.1.31
   ATP + Glycerate ⇌ ADP + H+ + 2-Phospho-D-glycerate  (cytosol)
   Genes: 47715_._137_._peg_._771

11. 2-Deoxy-D-ribose 1-phosphate 1,5-phosphomutase, EC 5.4.2.7
   deoxyribose-1-phosphate ⇌ deoxyribose-5-phosphate  (cytosol)
   Genes: 47715_._137_._peg_._1807 or 47715_._137_._peg_._2452

12. Deoxyribokinase, EC 2.7.1.15
   ADP + H+ + deoxyribose-5-phosphate ⇌ ATP + Thyminose  (cytosol)
   Genes: 47715_._137_._peg_._1742

13. ATP:D-Gluconate 6-phosphotransferase, EC 2.7.1.12
   ATP + GLCN ⇌ ADP + H+ + 6-Phospho-D-gluconate  (cytosol)
   Genes: 47715_._137_._peg_._1671 or 47715_._137_._peg_._1671

14. 6-Phospho-D-gluconate:NADP+ 2-oxidoreductase (decarboxylating), EC 1.1.1.351, 1.1.1.44
   NADP + 6-Phospho-D-gluconate → NADPH + CO2 + D-Ribulose5-phosphate  (cytosol)
   Genes: 47715_._137_._peg_._1672 or 47715_._137_._peg_._866

15. D-Ribulose-5-phosphate 3-epimerase, EC 5.1.3.1
   D-Ribulose5-phosphate ⇌ D-Xylulose5-phosphate  (cytosol)
   Genes: 47715_._137_._peg_._928 or 47715_._137_._peg_._1877

16. D-Xylulose 5-phosphate D-glyceraldehyde-3-phosphate-lyase (adding phosphate; acetyl-phosphate-forming), EC 4.1.2.22, 4.1.2.9
   Phosphate + D-Xylulose5-phosphate → H2O + Glyceraldehyde3-phosphate + Acetylphosphate  (cytosol)
   Genes: 47715_._137_._peg_._2816

17. beta-D-Glucose-6-phosphate:NADP+ 1-oxoreductase, EC 1.1.1.49
   NADP + beta-D-Glucose 6-phosphate ⇌ NADPH + H+ + 6-phospho-D-glucono-1-5-lactone  (cytosol)
   Genes: 47715_._137_._peg_._1289

18. 6-Phospho-D-glucono-1,5-lactone lactonohydrolase, EC 3.1.1.31
   H2O + 6-phospho-D-glucono-1-5-lactone → H+ + 6-Phospho-D-gluconate  (cytosol)
   Genes: 47715_._137_._peg_._380

Genes: 47715_._137_._peg_._209, 47715_._137_._peg_._1822, 47715_._137_._peg_._1830, 47715_._137_._peg_._526, 47715_._137_._peg_._527, 47715_._137_._peg_._1742, 47715_._137_._peg_._1750, 47715_._137_._peg_._690, 47715_._137_._peg_._928, 47715_._137_._peg_._1877, 47715_._137_._peg_._771, 47715_._137_._peg_._380, 47715_._137_._peg_._554, 47715_._137_._peg_._1807, 47715_._137_._peg_._2452, 47715_._137_._peg_._1808, 47715_._137_._peg_._2777, 47715_._137_._peg_._1492, 47715_._137_._peg_._2136, 47715_._137_._peg_._1672, 47715_._137_._peg_._866, 47715_._137_._peg_._2816, 47715_._137_._peg_._1671, 47715_._137_._peg_._1289, 47715_._137_._peg_._296